One subsystem of 2702.167 (emmamglass/Gardnerella_Pangenome), a genome-scale metabolic model of Gardnerella vaginalis: 14 reactions and 17 genes.
The model file names no subsystems; reactions are grouped by the subsystem or pathway that their identifiers have in BiGG, VMH, KEGG or MetaCyc, so a group may be only a fragment of its pathway.
Gene identifiers with a prefix, such as aarg:Aargi30884_05980, appear to be sequence matches in KEGG and can belong to other species.

1. beta-D-Glucose 1-phosphate 1,6-phosphomutase, EC 5.4.2.6
   beta-D-Glucose 1-phosphate <-> beta-D-Glucose 6-phosphate  (cytosol)
   Genes: aarg:Aargi30884_05980

2. Glycoside Hydrolase Family 77 Protein, Located In Cytosol, EC 2.4.1.25
   Maltose <-> D-Glucose + Amylose  (cytosol)
   Genes: gvg:HMPREF0421_20237 or gvg:HMPREF0421_21288

3. D-Glucoside glucohydrolase, EC 3.2.1.21
   D-Glucoside + H2O <-> ROH + D-Glucose  (cytosol)
   Genes: now:GBF35_11770

4. 1,4-alpha-D-Glucan:orthophosphate alpha-D-glucosyltransferase, EC 2.4.1.1
   Glucose-1-phosphate + Amylose <-> Phosphate + Starch  (cytosol)
   Genes: gvg:HMPREF0421_20237 or gvg:HMPREF0421_21288 or gvh:HMPREF9231_0024 or cpf:CPF_1087 or gva:HMPREF0424_0610 or gvh:HMPREF9231_0306 or gvh:HMPREF9231_1311

5. R09995
   H2O + Starch <-> TRHL  (cytosol)
   Genes: gvg:HMPREF0421_20568

6. Maltose alpha-D-glucosylmutase, EC 5.4.99.16
   Maltose <-> TRHL  (cytosol)
   Genes: gvg:HMPREF0421_20243

7. Cyclomaltodextrin dextrin-hydrolase (decyclizing), EC 3.2.1.54
   Cyclomaltodextrin + H2O <-> Maltodextrin  (cytosol)
   Genes: gvg:HMPREF0421_20224 or gvg:HMPREF0421_20921

8. Isomaltose 6-alpha-D-glucanohydrolase, EC 3.2.1.10
   Brachiose + H2O <-> beta-D-Glucose + ALPHA-D-GLUCOSE  (cytosol)
   Genes: gvh:HMPREF9231_0082

9. Cellobiose Glucohydrolase, EC 3.2.1.21
   CELB + H2O <-> 2 beta-D-Glucose  (cytosol)
   Genes: now:GBF35_11770

10. maltose glucohydrolase, EC 3.2.1.20
   H2O + Maltose <-> 2 ALPHA-D-GLUCOSE  (cytosol)
   Genes: gwc:GWCH70_0704

11. R06088, EC 3.2.1.20, 3.2.1.26, 3.2.1.48
   H2O + Sucrose <-> ALPHA-D-GLUCOSE + FRUCTOSE  (cytosol)
   Genes: gwc:GWCH70_0704

12. Hexokinase, EC 2.7.1.1, 2.7.1.4
   FRUCTOSE + ATP <-> ADP + H+ + 6-O-phosphonato-beta-D-fructofuranose  (cytosol)
   Genes: gvh:HMPREF9231_0350

13. 1,4-alpha-D-glucan glucohydrolase, EC 3.2.1.21, 3.2.1.3
   H2O -> beta-D-Glucose  (cytosol)
   Genes: now:GBF35_11770

14. D-xylose xylohydrolase, EC 3.2.1.37
   H2O -> beta-D-Xylose  (cytosol)
   Genes: hol:HORIV_58920

Subsystem: Starch and sucrose metabolism